# Sulfur cycle - Vibrio spartinae
KEGG pathway vsr01320
Organism: Vibrio spartinae (Prokaryotes > Bacteria > other Gammaproteobacteria > Vibrio)
The steps and any description are KEGG's general ones. This genome's genes are matched to them by orthology.
Class: Pathway map

Assimilatory sulfate reduction, sulfate => H2S (module M00176, complete in this genome):
1. Sulfate => Adenylyl sulfate. ATP + Sulfate <=> Diphosphate + Adenylyl sulfate (R00529, EC 2.7.7.4). Catalysed by sulfate adenylyltransferase subunit 1: cysN (Vspart_00383); sulfate adenylyltransferase subunit 2: cysD (Vspart_00382).
2. Adenylyl sulfate => 3'-Phosphoadenylyl sulfate. ATP + Adenylyl sulfate <=> ADP + 3'-Phosphoadenylyl sulfate (R00509, EC 2.7.1.25). Catalysed by adenylylsulfate kinase: cysC (Vspart_00385).
3. 3'-Phosphoadenylyl sulfate => Sulfite. Thioredoxin + 3'-Phosphoadenylyl sulfate <=> Thioredoxin disulfide + Sulfite + Adenosine 3',5'-bisphosphate (R02021, EC 1.8.4.8). Catalysed by phosphoadenosine phosphosulfate reductase: cysH (Vspart_03008).
4. Sulfite => Hydrogen sulfide. Hydrogen sulfide + 3 NADP+ + 3 H2O <=> Sulfite + 3 NADPH + 3 H+ (R00858, EC 1.8.1.2). Catalysed by sulfite reductase (NADPH) flavoprotein alpha-component: cysJ_1 (Vspart_03010); sulfite reductase (NADPH) hemoprotein beta-component: cysI (Vspart_03009).

Further reactions:
* Hydrogen sulfide => L-Cysteine. O-Acetyl-L-serine + Hydrogen sulfide <=> L-Cysteine + Acetate (R00897, EC 2.5.1.47). Catalysed by cysteine synthase: cysK_1 (Vspart_00976), cysK_2 (Vspart_01156).

Modules complete in this genome:
* Cysteine biosynthesis, serine => cysteine (M00021)
* Assimilatory sulfate reduction, sulfate => H2S (M00176)
